Generated by homology with MetaCyc database (JunGeng/Microbiota-D3), a genome-scale metabolic model of Limosilactobacillus vaginalis DSM 5837 = ATCC 49540: subsystems with one or two reactions (part 1 of 4)

hydrogen sulfide biosynthesis II (mammalian)
- L-cysteine + H2O → ammonium + hydrogen sulfide + pyruvate in the system. L-cysteine desulfhydrase;L-cysteine desulfidase (EC 4.4.1.1, 4.4.1.28), encoded by N4627_RS09075 [WP_003716341.1].

pyruvate fermentation to lactate
- (S)-lactate + NAD+ ⇌ NADH + H+ + pyruvate in the system. L-lactate dehydrogenase (EC 1.1.1.27), encoded by WP_003716343.1 or WP_003716735.1 or N4627_RS04020 [WP_003716953.1] or N4627_RS04095 [WP_003716968.1] or WP_003717247.1.

CMP-legionaminate biosynthesis I
- beta-D-fructofuranose 6-phosphate + L-glutamine ⇌ D-Glucosamine phosphate + L-glutamate in the system. glutamine:fructose-6-phosphate amidotransferase;D-glucosamine-6-phosphate synthase;glutaminemdashfructose-6-phosphate transaminase;glucosamine:fructose-6-phosphate aminotransferase;L-glutaminemdashD-fructose-6-phosphate aminotransferase;glucosamine-fructose-6-phosphate aminotransferase (EC 2.6.1.16), encoded by WP_040531610.1.
- D-Glucosamine phosphate ⇌ alpha-D-glucosamine 1-phosphate in the system. phosphoglucosamine mutase (EC 5.4.2.10), encoded by WP_003717621.1.

UDP-N-acetyl-D-galactosamine biosynthesis III
- beta-D-fructofuranose 6-phosphate + L-glutamine ⇌ D-Glucosamine phosphate + L-glutamate in the system. glutamine:fructose-6-phosphate amidotransferase;D-glucosamine-6-phosphate synthase;glutaminemdashfructose-6-phosphate transaminase;glucosamine:fructose-6-phosphate aminotransferase;L-glutaminemdashD-fructose-6-phosphate aminotransferase;glucosamine-fructose-6-phosphate aminotransferase (EC 2.6.1.16), encoded by WP_040531610.1.

L-arabinose degradation III
- L-arabinonate → 2-dehydro-3-deoxy-L-arabinonate + H2O in the system. L-arabinonate dehydratase;L-arabonate dehydratase (EC 4.2.1.25), encoded by WP_003717111.1.

L-arabinose degradation IV
- L-arabinonate → 2-dehydro-3-deoxy-L-arabinonate + H2O in the system. L-arabinonate dehydratase;L-arabonate dehydratase (EC 4.2.1.25), encoded by WP_003717111.1.
- glycolate + NAD+ ⇌ glyoxylate + NADH + H+ in the system. glyoxylate reductase;glycolate dehydrogenase (EC 1.1.1.26), encoded by N4627_RS07720 [WP_003716611.1].

mono-trans, poly-cis decaprenyl phosphate biosynthesis
- isopentenyl diphosphate ⇌ dimethylallyl diphosphate in the system. isopentenyl-diphosphate Delta-isomerase;isopentenyl-diphosphate delta-isomerase;isopentenyl diphosphate isomerase;isopentenyl pyrophosphate isomerase;IPP isomerase (EC 5.3.3.2), encoded by fni [WP_040531112.1].
- dimethylallyl diphosphate + isopentenyl diphosphate → geranyl diphosphate + diphosphate in the system. geranyl pyrophosphate synthase;dimethylallyltransferase;geranylpyrophosphate synthase;geranyl diphosphate synthase;dimethylallyltranstransferase (EC 2.5.1.1), encoded by WP_003717330.1.

adenosine nucleotides degradation I
- IMP + NAD+ + H2O ⇌ NADH + H+ + XMP in the system. IMP dehydrogenase;inosine-5'-monophosphate dehydrogenase;inosine 5'-monophosphate dehydrogenase (EC 1.1.1.205), encoded by N4627_RS00500 [WP_003716208.1].

inosine 5'-phosphate degradation
- IMP + NAD+ + H2O ⇌ NADH + H+ + XMP in the system. IMP dehydrogenase;inosine-5'-monophosphate dehydrogenase;inosine 5'-monophosphate dehydrogenase (EC 1.1.1.205), encoded by N4627_RS00500 [WP_003716208.1].

L-gulonate degradation
- L-gulonate + NAD+ → (2S,3S,4S)-2,3,4,6-tetrahydroxy-5-oxohexanoate + NADH + H+ in the system. L-gulonate 5-dehydrogenase (EC 1.1.1.380), encoded by N4627_RS08860 [WP_003716391.1] or WP_003717778.1.

adenine and adenosine salvage III
- hypoxanthine + 5-phospho-alpha-D-ribose 1-diphosphate → IMP + diphosphate in the system. hypoxanthine phosphoribosyltransferase (EC 2.4.2.8), encoded by WP_003717076.1 or hpt [WP_003717854.1].

adenine salvage
- hypoxanthine + 5-phospho-alpha-D-ribose 1-diphosphate → IMP + diphosphate in the system. hypoxanthine phosphoribosyltransferase (EC 2.4.2.8), encoded by WP_003717076.1 or hpt [WP_003717854.1].
- adenine + 5-phospho-alpha-D-ribose 1-diphosphate → AMP + diphosphate in the system. adenine phosphoribosyltransferase (EC 2.4.2.7), encoded by N4627_RS03675 [WP_003716894.1].

[2Fe-2S] iron-sulfur cluster biosynthesis
- L-cysteine + -Cys- → L-alanine + 3-disulfanylalanine residue in the system. cysteine desulfurase;L-cysteine desulfurase (EC 2.8.1.7), encoded by N4627_RS03445 [WP_003716848.1] or WP_003717697.1.

ferrichrome A biosynthesis
- acetoacetyl-CoA + acetyl-CoA + H2O ⇌ (S)-3-hydroxy-3-methylglutaryl-CoA + coenzyme A + H+ in the system. hydroxymethylglutaryl CoA synthase;hydroxymethylglutaryl-CoA synthase;hydroxymethyl glutaryl-CoA synthase (EC 2.3.3.10), encoded by WP_003716914.1.

ketogenesis
- 2 acetyl-CoA ⇌ acetoacetyl-CoA + coenzyme A in the system. acetyl-CoA C-acetyltransferase;acetoacetyl-CoA thiolase;acetyl-CoA acetyltransferase;acetoacetyl-CoA beta-ketothiolase (EC 2.3.1.9), encoded by WP_003716357.1.
- acetoacetyl-CoA + acetyl-CoA + H2O ⇌ (S)-3-hydroxy-3-methylglutaryl-CoA + coenzyme A + H+ in the system. hydroxymethylglutaryl CoA synthase;hydroxymethylglutaryl-CoA synthase;hydroxymethyl glutaryl-CoA synthase (EC 2.3.3.10), encoded by WP_003716914.1.

mevalonate degradation
- coenzyme A + (R)-mevalonate + 2 NAD+ ⇌ (S)-3-hydroxy-3-methylglutaryl-CoA + 2 NADH + 2 H+ in the system. hydroxymethylglutaryl-CoA reductase (EC 1.1.1.88), encoded by WP_003717806.1.

L-methionine biosynthesis III
- 5-METHYL-THF-GLU-N + L-homocysteine → L-methionine + H4PteGlun in the system. cob(I)alamin-dependent methionine synthase (EC 2.1.1.13), encoded by WP_154645775.1.
- 5-methyltetrahydropteroyl tri-L-glutamate + L-homocysteine ⇌ tetrahydropteroyl tri-L-glutamate + L-methionine in the system. cobalamin-independent homocysteine transmethylase;cobalamin-independent methionine synthase;5-methyltetrahydropteroyltriglutamate:homocysteine S-methyltransferase;homocysteine methyltransferase (EC 2.1.1.14), encoded by WP_040530926.1.

L-methionine salvage from L-homocysteine
- 5-METHYL-THF-GLU-N + L-homocysteine → L-methionine + H4PteGlun in the system. cob(I)alamin-dependent methionine synthase (EC 2.1.1.13), encoded by WP_154645775.1.

L-methionine biosynthesis II (plants)
- 5-methyltetrahydropteroyl tri-L-glutamate + L-homocysteine ⇌ tetrahydropteroyl tri-L-glutamate + L-methionine in the system. cobalamin-independent homocysteine transmethylase;cobalamin-independent methionine synthase;5-methyltetrahydropteroyltriglutamate:homocysteine S-methyltransferase;homocysteine methyltransferase (EC 2.1.1.14), encoded by WP_040530926.1.

S-adenosyl-L-methionine cycle I
- 5-methyltetrahydropteroyl tri-L-glutamate + L-homocysteine ⇌ tetrahydropteroyl tri-L-glutamate + L-methionine in the system. cobalamin-independent homocysteine transmethylase;cobalamin-independent methionine synthase;5-methyltetrahydropteroyltriglutamate:homocysteine S-methyltransferase;homocysteine methyltransferase (EC 2.1.1.14), encoded by WP_040530926.1.
- S-adenosyl-L-homocysteine + H2O → adenine + S-ribosyl-L-homocysteine in the system. S-adenosylhomocysteine nucleosidase (EC 3.2.2.9), encoded by N4627_RS03440 [WP_040531053.1].

S-adenosyl-L-methionine cycle II
- 5-methyltetrahydropteroyl tri-L-glutamate + L-homocysteine ⇌ tetrahydropteroyl tri-L-glutamate + L-methionine in the system. cobalamin-independent homocysteine transmethylase;cobalamin-independent methionine synthase;5-methyltetrahydropteroyltriglutamate:homocysteine S-methyltransferase;homocysteine methyltransferase (EC 2.1.1.14), encoded by WP_040530926.1.
- ATP + L-methionine + H2O → diphosphate + phosphate + S-Adenosyl-L-methionine in the system. methionine adenosyltransferase;S-adenosylmethionine synthetase;S-adenosylmethionine synthase (EC 2.5.1.6), encoded by WP_040531353.1.

tetrahydromethanopterin biosynthesis
- 4-(beta-D-ribofuranosyl)-N-succinylaminobenzene 5'-phosphate → 4-(beta-D-ribofuranosyl)aminobenzene-5'-phosphate + fumarate in the system. 4-(beta-D-ribofuranosyl)-N-succinylaminobenzene 5'-phosphate lyase, encoded by WP_003717958.1.

guanine and guanosine salvage
- guanine + 5-phospho-alpha-D-ribose 1-diphosphate → GMP + diphosphate in the system. guanine phosphoribosyltransferase (EC 2.4.2.8), encoded by WP_003717076.1 or hpt [WP_003717854.1].

guanine and guanosine salvage II
- guanine + 5-phospho-alpha-D-ribose 1-diphosphate → GMP + diphosphate in the system. guanine phosphoribosyltransferase (EC 2.4.2.8), encoded by WP_003717076.1 or hpt [WP_003717854.1].

S-methyl-5-thio-alpha-D-ribose 1-phosphate degradation I
- 4-(methylsulfanyl)-2-oxobutanoate + L-glutamine ⇌ 2-oxoglutaramate + L-methionine in the system. 2-oxo-4-methylthiobutanoate-glutamine aminotransferase;2-oxo-4-methylthiobutanoate aminotransferase, encoded by WP_003717155.1.

guanosine nucleotides degradation II
- guanine + H+ + H2O → ammonium + xanthine in the system. guanine deaminase (EC 3.5.4.3), encoded by WP_003716648.1.

guanosine nucleotides degradation III
- guanine + H+ + H2O → ammonium + xanthine in the system. guanine deaminase (EC 3.5.4.3), encoded by WP_003716648.1.

tRNA-uridine 2-thiolation (yeast mitochondria)
- an oxidized electron carrier + glycine + GTP + (-)CH2H4folate + H2O + a tRNA uridine34 → DIHYDROFOLATE-GLU-N + A(H2) + GDP + 2 H+ + phosphate + 5-carbo-me-ami-me-ur-34-tRNALeu in the system. 5-carboxymethylaminomethyluridineuridine-[tRNA] synthase;5-carboxymethylaminomethyluridine-tRNA synthase, encoded by WP_003716330.1.
- L-cysteine + -Cys- → L-alanine + C15812 in the system. cysteine desulfurase;L-cysteine:[protein cysteine] sulfurtransferase, encoded by N4627_RS03445 [WP_003716848.1] or WP_003717697.1.

(3R)-linalool biosynthesis
- dimethylallyl diphosphate + isopentenyl diphosphate → geranyl diphosphate + diphosphate in the system. geranyl pyrophosphate synthase;dimethylallyltransferase;geranylpyrophosphate synthase;geranyl diphosphate synthase;dimethylallyltranstransferase (EC 2.5.1.1), encoded by WP_003717330.1.

(3S)-linalool biosynthesis
- dimethylallyl diphosphate + isopentenyl diphosphate → geranyl diphosphate + diphosphate in the system. geranyl pyrophosphate synthase;dimethylallyltransferase;geranylpyrophosphate synthase;geranyl diphosphate synthase;dimethylallyltranstransferase (EC 2.5.1.1), encoded by WP_003717330.1.

geranyl diphosphate biosynthesis
- dimethylallyl diphosphate + isopentenyl diphosphate → geranyl diphosphate + diphosphate in the system. geranyl pyrophosphate synthase;dimethylallyltransferase;geranylpyrophosphate synthase;geranyl diphosphate synthase;dimethylallyltranstransferase (EC 2.5.1.1), encoded by WP_003717330.1.

ipsdienol biosynthesis
- dimethylallyl diphosphate + isopentenyl diphosphate → geranyl diphosphate + diphosphate in the system. geranyl pyrophosphate synthase;dimethylallyltransferase;geranylpyrophosphate synthase;geranyl diphosphate synthase;dimethylallyltranstransferase (EC 2.5.1.1), encoded by WP_003717330.1.

linalool biosynthesis I
- dimethylallyl diphosphate + isopentenyl diphosphate → geranyl diphosphate + diphosphate in the system. geranyl pyrophosphate synthase;dimethylallyltransferase;geranylpyrophosphate synthase;geranyl diphosphate synthase;dimethylallyltranstransferase (EC 2.5.1.1), encoded by WP_003717330.1.

viridicatumtoxin biosynthesis
- dimethylallyl diphosphate + isopentenyl diphosphate → geranyl diphosphate + diphosphate in the system. geranyl pyrophosphate synthase;dimethylallyltransferase;geranylpyrophosphate synthase;geranyl diphosphate synthase;dimethylallyltranstransferase (EC 2.5.1.1), encoded by WP_003717330.1.

L-ascorbate degradation IV
- 2-keto-L-gulonate + NADPH + H+ → L-idonate + NADP+ in the system. 2-keto-L-gulonate reductase, encoded by N4627_RS04700 [WP_003717088.1]. PMID 10427017.

folate polyglutamylation
- L-serine + H4PteGlun ⇌ glycine + (-)CH2H4folate + H2O in the system. serine hydroxymethyltransferase;5,10-methylenetetrahydrofolate:glycine hydroxymethyltransferase (EC 2.1.2.1), encoded by WP_003716566.1.
- ATP + formate + H4PteGlun ⇌ ADP + FORMYL-THF-GLU-N + phosphate in the system. formate--tetrahydrofolate ligase;formate:tetrahydrofolate ligase;formyltetrahydrofolate synthetase;formate:tetrahydropteroylpolyglutamate ligase;formate-tetrahydrofolate ligase (EC 6.3.4.3), encoded by WP_003717516.1.

glycine betaine degradation I
- L-serine + H4PteGlun ⇌ glycine + (-)CH2H4folate + H2O in the system. serine hydroxymethyltransferase;5,10-methylenetetrahydrofolate:glycine hydroxymethyltransferase (EC 2.1.2.1), encoded by WP_003716566.1.

glycine betaine degradation II (mammalian)
- L-serine + H4PteGlun ⇌ glycine + (-)CH2H4folate + H2O in the system. serine hydroxymethyltransferase;5,10-methylenetetrahydrofolate:glycine hydroxymethyltransferase (EC 2.1.2.1), encoded by WP_003716566.1.

glycine biosynthesis I
- L-serine + H4PteGlun ⇌ glycine + (-)CH2H4folate + H2O in the system. serine hydroxymethyltransferase;5,10-methylenetetrahydrofolate:glycine hydroxymethyltransferase (EC 2.1.2.1), encoded by WP_003716566.1.

photorespiration
- L-serine + H4PteGlun ⇌ glycine + (-)CH2H4folate + H2O in the system. serine hydroxymethyltransferase;5,10-methylenetetrahydrofolate:glycine hydroxymethyltransferase (EC 2.1.2.1), encoded by WP_003716566.1.

D-xylose degradation IV
- glycolate + NAD+ ⇌ glyoxylate + NADH + H+ in the system. glyoxylate reductase;glycolate dehydrogenase (EC 1.1.1.26), encoded by N4627_RS07720 [WP_003716611.1].
- D-xylonate → 2-dehydro-3-deoxy-D-arabinonate + H2O in the system. D-xylonate dehydratase (EC 4.2.1.82), encoded by WP_003717111.1.

glycerol degradation I
- ATP + glycerol ⇌ ADP + sn-glycerol 3-phosphate + H+ in the system. glycerol kinase (EC 2.7.1.30), encoded by WP_040531474.1.

CDP-diacylglycerol biosynthesis I
- glycerone phosphate + NADH-P-OR-NOP + H+ → sn-glycerol 3-phosphate + NAD(P)+ in the system. glycerol-3-phosphate dehydrogenase (EC 1.1.1.94), encoded by N4627_RS01840 [WP_003717586.1].
- CTP + 1-acyl-2-hexadecenoyl-sn-glycero-3-phosphate + H+ → CDP-DAG + diphosphate in the system. phosphatidate cytidylyltransferase;CTP:phosphatidate cytidyltransferase;CDP-diacylglycerol synthase (EC 2.7.7.41), encoded by N4627_RS03885 [WP_040531093.1].

glucosylglycerol biosynthesis
- glycerone phosphate + NADH-P-OR-NOP + H+ → sn-glycerol 3-phosphate + NAD(P)+ in the system. glycerol-3-phosphate dehydrogenase (EC 1.1.1.94), encoded by N4627_RS01840 [WP_003717586.1].
- alpha-D-glucopyranose 1-phosphate ⇌ D-glucose-6-phosphate in the system. phosphoglucomutase;alpha-phosphoglucomutase (EC 5.4.2.2), encoded by WP_040531594.1.

L-Ndelta-acetylornithine biosynthesis
- ATP + L-glutamate → ADP + gamma-L-glutamyl 5-phosphate in the system. glutamate 5-kinase;gamma-glutamyl kinase (EC 2.7.2.11), encoded by WP_081446194.1.
- gamma-L-glutamyl 5-phosphate + NADPH + H+ → L-glutamate-5-semialdehyde + NADP+ + phosphate in the system. glutamate-5-semialdehyde dehydrogenase;gamma-glutamyl phosphate reductase (EC 1.2.1.41), encoded by N4627_RS01730 [WP_003717564.1].

L-ornithine biosynthesis II
- ATP + L-glutamate → ADP + gamma-L-glutamyl 5-phosphate in the system. glutamate 5-kinase;gamma-glutamyl kinase (EC 2.7.2.11), encoded by WP_081446194.1.
- gamma-L-glutamyl 5-phosphate + NADPH + H+ → L-glutamate-5-semialdehyde + NADP+ + phosphate in the system. glutamate-5-semialdehyde dehydrogenase;gamma-glutamyl phosphate reductase (EC 1.2.1.41), encoded by N4627_RS01730 [WP_003717564.1].

glutathione-peroxide redox reactions
- NADPH + glutathione disulfide + H+ → 2 glutathione + NADP+ in the system. glutathione reductase (EC 1.8.1.7), encoded by WP_003716589.1.

L-glutamine degradation I
- L-glutamine + H2O → ammonium + L-glutamate in the system. glutaminase;glutaminase B (EC 3.5.1.38, 3.5.1.2), encoded by WP_003716562.1.

phytate degradation I
- 1D-myo-inositol 1-monophosphate + H2O → myo-inositol + phosphate in the system. inositol-1-phosphate monophosphatase;myo-inositol 1-phosphate monophosphatase;inositol-1(or 4)-monophosphatase;myo-inositol-1-phosphate monophosphatase;inositol-phosphate phosphatase (EC 3.1.3.25), encoded by WP_003716868.1.
- 1D-myo-inositol 2-monophosphate + H2O → myo-inositol + phosphate in the system. myo-inositol-monophosphate phosphohydrolase;inositol monophosphatase (EC 3.1.3.25), encoded by WP_003716868.1.

1,3-propanediol biosynthesis (engineered)
- ATP + D-Glucose → ADP + D-glucose-6-phosphate + H+ in the system. glucokinase;alpha-D-glucopyranose 6-kinase;ATP:D-glucose 6-phosphotransferase;hexokinase (EC 2.7.1.1, 2.7.1.2), encoded by N4627_RS08530 [WP_003716459.1] or N4627_RS06160 [WP_003717306.1].

GDP-glucose biosynthesis
- ATP + D-Glucose → ADP + D-glucose-6-phosphate + H+ in the system. glucokinase;alpha-D-glucopyranose 6-kinase;ATP:D-glucose 6-phosphotransferase;hexokinase (EC 2.7.1.1, 2.7.1.2), encoded by N4627_RS08530 [WP_003716459.1] or N4627_RS06160 [WP_003717306.1].
- alpha-D-glucopyranose 1-phosphate ⇌ D-glucose-6-phosphate in the system. phosphoglucomutase;alpha-phosphoglucomutase (EC 5.4.2.2), encoded by WP_040531594.1.

glucose and glucose-1-phosphate degradation
- ATP + D-Glucose → ADP + D-glucose-6-phosphate + H+ in the system. glucokinase;alpha-D-glucopyranose 6-kinase;ATP:D-glucose 6-phosphotransferase;hexokinase (EC 2.7.1.1, 2.7.1.2), encoded by N4627_RS08530 [WP_003716459.1] or N4627_RS06160 [WP_003717306.1].
- alpha-D-glucopyranose 1-phosphate ⇌ D-glucose-6-phosphate in the system. phosphoglucomutase;alpha-phosphoglucomutase (EC 5.4.2.2), encoded by WP_040531594.1.

glycogen degradation I
- ATP + D-Glucose → ADP + D-glucose-6-phosphate + H+ in the system. glucokinase;alpha-D-glucopyranose 6-kinase;ATP:D-glucose 6-phosphotransferase;hexokinase (EC 2.7.1.1, 2.7.1.2), encoded by N4627_RS08530 [WP_003716459.1] or N4627_RS06160 [WP_003717306.1].
- alpha-D-glucopyranose 1-phosphate ⇌ D-glucose-6-phosphate in the system. phosphoglucomutase;alpha-phosphoglucomutase (EC 5.4.2.2), encoded by WP_040531594.1.

sucrose degradation III (sucrose invertase)
- ATP + D-Glucose → ADP + D-glucose-6-phosphate + H+ in the system. glucokinase;alpha-D-glucopyranose 6-kinase;ATP:D-glucose 6-phosphotransferase;hexokinase (EC 2.7.1.1, 2.7.1.2), encoded by N4627_RS08530 [WP_003716459.1] or N4627_RS06160 [WP_003717306.1].
- ATP + beta-D-fructofuranose → ADP + beta-D-fructofuranose 6-phosphate + H+ in the system. fructokinase;ATP:D-fructose 6-phosphotransferase;manno(fructo)kinase (EC 2.7.1.4), encoded by scrK [WP_003717776.1].

trehalose degradation I (low osmolarity)
- ATP + D-Glucose → ADP + D-glucose-6-phosphate + H+ in the system. glucokinase;alpha-D-glucopyranose 6-kinase;ATP:D-glucose 6-phosphotransferase;hexokinase (EC 2.7.1.1, 2.7.1.2), encoded by N4627_RS08530 [WP_003716459.1] or N4627_RS06160 [WP_003717306.1].

trehalose degradation II (cytosolic)
- ATP + D-Glucose → ADP + D-glucose-6-phosphate + H+ in the system. glucokinase;alpha-D-glucopyranose 6-kinase;ATP:D-glucose 6-phosphotransferase;hexokinase (EC 2.7.1.1, 2.7.1.2), encoded by N4627_RS08530 [WP_003716459.1] or N4627_RS06160 [WP_003717306.1].

trehalose degradation IV
- ATP + D-Glucose → ADP + D-glucose-6-phosphate + H+ in the system. glucokinase;alpha-D-glucopyranose 6-kinase;ATP:D-glucose 6-phosphotransferase;hexokinase (EC 2.7.1.1, 2.7.1.2), encoded by N4627_RS08530 [WP_003716459.1] or N4627_RS06160 [WP_003717306.1].
- beta-D-glucopyranose 1-phosphate ⇌ beta-D-glucose 6-phosphate in the system. beta-phosphoglucomutase (EC 5.4.2.6), encoded by WP_003716262.1.

trehalose degradation V
- ATP + D-Glucose → ADP + D-glucose-6-phosphate + H+ in the system. glucokinase;alpha-D-glucopyranose 6-kinase;ATP:D-glucose 6-phosphotransferase;hexokinase (EC 2.7.1.1, 2.7.1.2), encoded by N4627_RS08530 [WP_003716459.1] or N4627_RS06160 [WP_003717306.1].
- alpha-D-glucopyranose 1-phosphate ⇌ D-glucose-6-phosphate in the system. phosphoglucomutase;alpha-phosphoglucomutase (EC 5.4.2.2), encoded by WP_040531594.1.

UDP-alpha-D-glucose biosynthesis I
- alpha-D-glucopyranose 1-phosphate + H+ + UTP ⇌ UDP-alpha-D-glucose + diphosphate in the system. UTP-glucose-1-phosphate uridylyltransferase;UTP--glucose-1-phosphate uridylyltransferase;UDP-glucose pyrophosphorylase;UTPmdashglucose-1-phosphate uridylyltransferase;UTP:glucose-1-phosphate uridylyltransferase;UDP-galactose/glucose pyrophosphorylase;UDP-D-glucose pyrophosphorylase (EC 2.7.7.64, 2.7.7.9), encoded by galU [WP_003717587.1]. PMID 16829585.
- alpha-D-glucopyranose 1-phosphate ⇌ D-glucose-6-phosphate in the system. phosphoglucomutase;alpha-phosphoglucomutase (EC 5.4.2.2), encoded by WP_040531594.1.

NAD/NADP-NADH/NADPH cytosolic interconversion (yeast)
- D-glucose-6-phosphate + NADP+ → 6-phospho D-glucono-1,5-lactone + NADPH + H+ in the system. glucose-6-phosphate dehydrogenase;glucose-6-phosphate 1-dehydrogenase;NADP+-dependent glucose-6-phosphate dehydrogenase (EC 1.1.1.49), encoded by WP_040530670.1.

formaldehyde oxidation I
- D-glucose-6-phosphate + NADP+ → 6-phospho D-glucono-1,5-lactone + NADPH + H+ in the system. glucose-6-phosphate dehydrogenase;glucose-6-phosphate 1-dehydrogenase;NADP+-dependent glucose-6-phosphate dehydrogenase (EC 1.1.1.49), encoded by WP_040530670.1.
- 6-phospho D-glucono-1,5-lactone + H2O → D-gluconate 6-phosphate + H+ in the system. 6-phosphogluconolactonase (EC 3.1.1.31), encoded by N4627_RS03320 [WP_003716823.1].

superpathway of glycolysis and the Entner-Doudoroff pathway
- D-glucose-6-phosphate + NADP+ → 6-phospho D-glucono-1,5-lactone + NADPH + H+ in the system. glucose-6-phosphate dehydrogenase;glucose-6-phosphate 1-dehydrogenase;NADP+-dependent glucose-6-phosphate dehydrogenase (EC 1.1.1.49), encoded by WP_040530670.1.
- 6-phospho D-glucono-1,5-lactone + H2O → D-gluconate 6-phosphate + H+ in the system. 6-phosphogluconolactonase (EC 3.1.1.31), encoded by N4627_RS03320 [WP_003716823.1].

drosopterin and aurodrosopterin biosynthesis
- 7,8-dihydropterin + H+ + H2O → ammonium + 7,8-dihydrolumazine in the system. 7,8-dihydropterin deaminase (EC 3.5.4.3), encoded by WP_003716648.1. PMID 19567870.

sucrose biosynthesis I (from photosynthesis)
- D-glyceraldehyde 3-phosphate + NAD+ + phosphate ⇌ 3-phospho-D-glyceroyl-phosphate + NADH + H+ in the system. glyceraldehyde-3-phosphate dehydrogenase;NAD-dependent glyceraldehyde-3-phosphate dehydrogenase;NAD+-dependent glyceraldehyde-3-phosphate dehydrogenase;glyceraldehyde 3-phosphate dehydrogenase (EC 1.2.1.12), encoded by gap [WP_003717600.1].
- ATP + 3-phospho-D-glycerate ⇌ ADP + 3-phospho-D-glyceroyl-phosphate in the system. phosphoglycerate kinase;3-phosphoglycerate kinase (EC 2.7.2.3), encoded by N4627_RS01910 [WP_003717601.1].

O-antigen building blocks biosynthesis (E. coli)
- UDP-alpha-D-galactose ⇌ UDP-alpha-D-galactofuranose in the system. UDP-galactopyranose mutase (EC 5.4.99.9), encoded by WP_003716760.1.

UDP-alpha-D-galactofuranose biosynthesis
- UDP-alpha-D-galactose ⇌ UDP-alpha-D-galactofuranose in the system. UDP-galactopyranose mutase (EC 5.4.99.9), encoded by WP_003716760.1.

mycolyl-arabinogalactan-peptidoglycan complex biosynthesis
- UDP-alpha-D-glucose ⇌ UDP-alpha-D-galactose in the system. UDP-glucose 4-epimerase;UDP-galactose 4-epimerase;UDP-D-glucose/UDP-D-galactose 4-epimerase;UDP-glucose-4-epimerase (EC 5.1.3.2), encoded by WP_003717560.1.
- UDP-alpha-D-galactose ⇌ UDP-alpha-D-galactofuranose in the system. UDP-galactopyranose mutase (EC 5.4.99.9), encoded by WP_003716760.1.

superpathway of UDP-glucose-derived O-antigen building blocks biosynthesis
- UDP-alpha-D-glucose ⇌ UDP-alpha-D-galactose in the system. UDP-glucose 4-epimerase;UDP-galactose 4-epimerase;UDP-D-glucose/UDP-D-galactose 4-epimerase;UDP-glucose-4-epimerase (EC 5.1.3.2), encoded by WP_003717560.1.
- UDP-alpha-D-galactose ⇌ UDP-alpha-D-galactofuranose in the system. UDP-galactopyranose mutase (EC 5.4.99.9), encoded by WP_003716760.1.

D-galactonate degradation
- D-galactonate → 2-dehydro-3-deoxy-D-galactonate + H2O in the system. D-galactonate dehydratase (EC 4.2.1.140, 4.2.1.6), encoded by WP_003717784.1.

D-galactose detoxification
- alpha-D-galactopyranose + ATP ⇌ ADP + alpha-D-galactose 1-phosphate + H+ in the system. galactokinase (EC 2.7.1.6), encoded by WP_003716431.1.
- UDP-alpha-D-glucose ⇌ UDP-alpha-D-galactose in the system. UDP-glucose 4-epimerase;UDP-galactose 4-epimerase;UDP-D-glucose/UDP-D-galactose 4-epimerase;UDP-glucose-4-epimerase (EC 5.1.3.2), encoded by WP_003717560.1.

4-aminobutanoate degradation I
- 2-oxoglutarate + 4-aminobutanoate ⇌ L-glutamate + succinate semialdehyde in the system. 4-aminobutyrate transaminase;gamma-aminobutyrate transaminase;4-aminobutyrate aminotransferase (EC 2.6.1.19), encoded by N4627_RS00905 [WP_040531776.1].

4-aminobutanoate degradation II
- 2-oxoglutarate + 4-aminobutanoate ⇌ L-glutamate + succinate semialdehyde in the system. 4-aminobutyrate transaminase;gamma-aminobutyrate transaminase;4-aminobutyrate aminotransferase (EC 2.6.1.19), encoded by N4627_RS00905 [WP_040531776.1].

4-aminobutanoate degradation III
- 2-oxoglutarate + 4-aminobutanoate ⇌ L-glutamate + succinate semialdehyde in the system. 4-aminobutyrate transaminase;gamma-aminobutyrate transaminase;4-aminobutyrate aminotransferase (EC 2.6.1.19), encoded by N4627_RS00905 [WP_040531776.1].

4-aminobutanoate degradation V
- 2-oxoglutarate + 4-aminobutanoate ⇌ L-glutamate + succinate semialdehyde in the system. 4-aminobutyrate transaminase;gamma-aminobutyrate transaminase;4-aminobutyrate aminotransferase (EC 2.6.1.19), encoded by N4627_RS00905 [WP_040531776.1].

GABA shunt
- 2-oxoglutarate + 4-aminobutanoate ⇌ L-glutamate + succinate semialdehyde in the system. 4-aminobutyrate transaminase;gamma-aminobutyrate transaminase;4-aminobutyrate aminotransferase (EC 2.6.1.19), encoded by N4627_RS00905 [WP_040531776.1].

L-glutamate degradation IV
- 2-oxoglutarate + 4-aminobutanoate ⇌ L-glutamate + succinate semialdehyde in the system. 4-aminobutyrate transaminase;gamma-aminobutyrate transaminase;4-aminobutyrate aminotransferase (EC 2.6.1.19), encoded by N4627_RS00905 [WP_040531776.1].

nicotine degradation I (pyridine pathway)
- 2-oxoglutarate + 4-aminobutanoate ⇌ L-glutamate + succinate semialdehyde in the system. 4-aminobutyrate transaminase;gamma-aminobutyrate transaminase;4-aminobutyrate aminotransferase (EC 2.6.1.19), encoded by N4627_RS00905 [WP_040531776.1].

TCA cycle I (prokaryotic)
- (S)-malate ⇌ fumarate + H2O in the system. fumarase;fumarate hydratase;fumarase C;fumarase A;fumarase B (EC 4.2.1.2), encoded by N4627_RS07775 [WP_040530758.1].

TCA cycle II (plants and fungi)
- (S)-malate ⇌ fumarate + H2O in the system. fumarase;fumarate hydratase;fumarase C;fumarase A;fumarase B (EC 4.2.1.2), encoded by N4627_RS07775 [WP_040530758.1].

TCA cycle III (animals)
- (S)-malate ⇌ fumarate + H2O in the system. fumarase;fumarate hydratase;fumarase C;fumarase A;fumarase B (EC 4.2.1.2), encoded by N4627_RS07775 [WP_040530758.1].

TCA cycle IV (2-oxoglutarate decarboxylase)
- (S)-malate ⇌ fumarate + H2O in the system. fumarase;fumarate hydratase;fumarase C;fumarase A;fumarase B (EC 4.2.1.2), encoded by N4627_RS07775 [WP_040530758.1].

TCA cycle V (2-oxoglutarate:ferredoxin oxidoreductase)
- (S)-malate ⇌ fumarate + H2O in the system. fumarase;fumarate hydratase;fumarase C;fumarase A;fumarase B (EC 4.2.1.2), encoded by N4627_RS07775 [WP_040530758.1].

TCA cycle VII (acetate-producers)
- (S)-malate ⇌ fumarate + H2O in the system. fumarase;fumarate hydratase;fumarase C;fumarase A;fumarase B (EC 4.2.1.2), encoded by N4627_RS07775 [WP_040530758.1].

TCA cycle VIII (helicobacter)
- (S)-malate ⇌ fumarate + H2O in the system. fumarase;fumarate hydratase;fumarase C;fumarase A;fumarase B (EC 4.2.1.2), encoded by N4627_RS07775 [WP_040530758.1].

anaerobic energy metabolism (invertebrates, mitochondrial)
- (S)-malate ⇌ fumarate + H2O in the system. fumarase;fumarate hydratase;fumarase C;fumarase A;fumarase B (EC 4.2.1.2), encoded by N4627_RS07775 [WP_040530758.1].
- coenzyme A + NAD+ + pyruvate → acetyl-CoA + CO2 + NADH in the system. pyruvate dehydrogenase, encoded by pdhA [WP_040531066.1].

incomplete reductive TCA cycle
- (S)-malate ⇌ fumarate + H2O in the system. fumarase;fumarate hydratase;fumarase C;fumarase A;fumarase B (EC 4.2.1.2), encoded by N4627_RS07775 [WP_040530758.1].
- ATP + hydrogencarbonate + pyruvate → ADP + oxaloacetate + H+ + phosphate in the system. pyruvate carboxylase (EC 6.4.1.1), encoded by WP_040530608.1.

methylaspartate cycle
- (S)-malate ⇌ fumarate + H2O in the system. fumarase;fumarate hydratase;fumarase C;fumarase A;fumarase B (EC 4.2.1.2), encoded by N4627_RS07775 [WP_040530758.1].

partial TCA cycle (obligate autotrophs)
- (S)-malate ⇌ fumarate + H2O in the system. fumarase;fumarate hydratase;fumarase C;fumarase A;fumarase B (EC 4.2.1.2), encoded by N4627_RS07775 [WP_040530758.1].

pyruvate fermentation to propanoate I
- (S)-malate ⇌ fumarate + H2O in the system. fumarase;fumarate hydratase;fumarase C;fumarase A;fumarase B (EC 4.2.1.2), encoded by N4627_RS07775 [WP_040530758.1].